Transport, periplasmatic in Escherichia coli KTE76 (part 5 of 6)
Subsystem of AGORA2 Escherichia coli KTE76, a genome-scale metabolic model of Escherichia coli KTE76, version 2.01. It holds 1157 reactions.

reaction | equation | compartment | EC | gene rule | PMID
MOPStex: 3-(n-Morpholino)Propanesulfonic Acid diffusion extracellular to periplasm | 3-(n-Morpholino)Propanesulfonic Acid [extracellular space] <-> 3-(n-Morpholino)Propanesulfonic Acid [periplasm] | several | - | - | -
MOPSabcpp: MOPS transport via ABC system, periplasmatic | ATP [cytosol] + H2O [cytosol] + 3-(n-Morpholino)Propanesulfonic Acid [periplasm] -> ADP [cytosol] + H+ [cytosol] + 3-(n-Morpholino)Propanesulfonic Acid [cytosol] + phosphate [cytosol] | several | - | - | -
MQN7tepp: Menaquinone 7 secretion, periplasmatic | Menaquinone 7 [cytosol] -> Menaquinone 7 [periplasm] | several | - | - | -
MQN7tex: Menaquinone 7 diffusion extracellular to periplasm | Menaquinone 7 [extracellular space] <-> Menaquinone 7 [periplasm] | several | - | - | -
MRPHN_3GLCtex: Morphine 3-Glucuronide diffusion extracellular to periplasm | Morphine 3-Glucuronide [extracellular space] <-> Morphine 3-Glucuronide [periplasm] | several | - | - | -
MRPHN_3GLCt2pp: Glucuronate transport in via proton symport Morphine 3-Glucuronide, periplasmatic | H+ [periplasm] + Morphine 3-Glucuronide [periplasm] -> H+ [cytosol] + Morphine 3-Glucuronide [cytosol] | several | - | - | -
MRPHN_6GLCtex: Morphine 6-Glucuronide diffusion extracellular to periplasm | Morphine 6-Glucuronide [extracellular space] <-> Morphine 6-Glucuronide [periplasm] | several | - | - | -
MRPHN_6GLCt2pp: Glucuronate transport in via proton symport Morphine 6-Glucuronide, periplasmatic | H+ [periplasm] + Morphine 6-Glucuronide [periplasm] -> H+ [cytosol] + Morphine 6-Glucuronide [cytosol] | several | - | - | -
MRPHNtepp: beta-glucuronidase reaction product export Morphine, periplasmatic | Morphine [cytosol] -> Morphine [periplasm] | several | - | - | -
MRPHNtex: Morphine diffusion extracellular to periplasm | Morphine [extracellular space] <-> Morphine [periplasm] | several | - | - | -
MSO3tex: methanesulfonate diffusion extracellular to periplasm | methanesulfonate [extracellular space] <-> methanesulfonate [periplasm] | several | - | - | -
MSO3abcpp: methanesulfonate transport via ABC system (periplasm), periplasmatic | ATP [cytosol] + H2O [cytosol] + methanesulfonate [periplasm] -> ADP [cytosol] + H+ [cytosol] + methanesulfonate [cytosol] + phosphate [cytosol] | several | - | - | -
MTHFTepp: Transport of Thf, Extracellular , periplasmatic | 5-Methyltetrahydrofolate [cytosol] -> 5-Methyltetrahydrofolate [periplasm] | several | - | - | -
MTZ_GLCtex: Metronidazole Beta-D-Glucuronide diffusion extracellular to periplasm | Metronidazole Beta-D-Glucuronide [extracellular space] <-> Metronidazole Beta-D-Glucuronide [periplasm] | several | - | - | -
MTZ_GLCt2pp: Glucuronate transport in via proton symport Metronidazole Beta-D-Glucuronide, periplasmatic | H+ [periplasm] + Metronidazole Beta-D-Glucuronide [periplasm] -> H+ [cytosol] + Metronidazole Beta-D-Glucuronide [cytosol] | several | - | - | -
MTZtepp: beta-glucuronidase reaction product export Metronidazole, periplasmatic | Metronidazole [cytosol] -> Metronidazole [periplasm] | several | - | - | -
MTZtex: Metronidazole diffusion extracellular to periplasm | Metronidazole [extracellular space] <-> Metronidazole [periplasm] | several | - | - | -
NA1tex: Sodium diffusion extracellular to periplasm | Sodium [extracellular space] <-> Sodium [periplasm] | several | - | - | -
NACt2rpp: Nicotinic acid transport by proton symport reversible, periplasmatic | H+ [cytosol] + Nicotinate [cytosol] <-> H+ [periplasm] + Nicotinate [periplasm] | several | - | - | -
NACtex: Nicotinate diffusion extracellular to periplasm | Nicotinate [extracellular space] <-> Nicotinate [periplasm] | several | - | - | -
NAt3_1pp: Sodium Proton Antiporter (H:Na Is 1:1), periplasmatic | H+ [periplasm] + Sodium [cytosol] <-> H+ [cytosol] + Sodium [periplasm] | several | - | - | -
NCAMt2rpp: Nicotinamide transport by proton symport reversible, periplasmatic | H+ [cytosol] + Nicotinamide [cytosol] <-> H+ [periplasm] + Nicotinamide [periplasm] | several | - | - | -
NCAMtex: Nicotinamide diffusion extracellular to periplasm | Nicotinamide [extracellular space] <-> Nicotinamide [periplasm] | several | - | - | -
NCHLPHNCLtex: Nitrosochloramphenicol diffusion extracellular to periplasm | Nitrosochloramphenicol [extracellular space] <-> Nitrosochloramphenicol [periplasm] | several | - | - | -
NH4tbpp: Transport of Ammonium ion, periplasmatic | Ammonium [periplasm] <-> Ammonium [cytosol] | several | - | - | -
NH4tex: Ammonium diffusion extracellular to periplasm | Ammonium [extracellular space] <-> Ammonium [periplasm] | several | - | - | -
NMNtex: NMN diffusion extracellular to periplasm | NMN [extracellular space] <-> NMN [periplasm] | several | - | - | -
NMNPpp: NMN permease, periplasmatic | NMN [periplasm] -> NMN [cytosol] | several | - | - | -
NO2tex: Nitrite diffusion extracellular to periplasm | Nitrite [extracellular space] <-> Nitrite [periplasm] | several | - | - | -
NO2t2pp: nitrite transport in via proton symport, irreversible, periplasmatic | H+ [periplasm] + Nitrite [periplasm] -> H+ [cytosol] + Nitrite [cytosol] | several | - | - | -
NO3t7pp: nitrate transport in via nitrite antiport, periplasmatic | Nitrite [cytosol] + Nitrate [periplasm] -> Nitrite [periplasm] + Nitrate [cytosol] | several | - | - | -
NO3tex: Nitrate diffusion extracellular to periplasm | Nitrate [extracellular space] <-> Nitrate [periplasm] | several | - | - | -
NO3abcpp: nitrate transport via ABC system, periplasmatic | ATP [cytosol] + H2O [cytosol] + Nitrate [periplasm] -> ADP [cytosol] + H+ [cytosol] + Nitrate [cytosol] + phosphate [cytosol] | several | 3.6.3.26 | - | -
NO3t2pp: nitrate transport in via proton symport, periplasmatic | H+ [periplasm] + Nitrate [periplasm] -> H+ [cytosol] + Nitrate [cytosol] | several | - | - | -
NSLDP_M5_GLCtex: Nisoldipine (M5) Glucuronide diffusion extracellular to periplasm | Nisoldipine (M5) Glucuronide [extracellular space] <-> Nisoldipine (M5) Glucuronide [periplasm] | several | - | - | -
NSLDP_M5_GLCt2pp: Glucuronate transport in via proton symport Nisoldipine (M5) Glucuronide, periplasmatic | H+ [periplasm] + Nisoldipine (M5) Glucuronide [periplasm] -> H+ [cytosol] + Nisoldipine (M5) Glucuronide [cytosol] | several | - | - | -
NSLDP_M5tepp: beta-glucuronidase reaction product export Nisoldipine (M5), periplasmatic | Nisoldipine (M5) [cytosol] -> Nisoldipine (M5) [periplasm] | several | - | - | -
NSLDP_M5tex: Nisoldipine (M5) diffusion extracellular to periplasm | Nisoldipine (M5) [extracellular space] <-> Nisoldipine (M5) [periplasm] | several | - | - | -
NVERP_GLCtex: Norverapamil Glucuronide diffusion extracellular to periplasm | Norverapamil Glucuronide [extracellular space] <-> Norverapamil Glucuronide [periplasm] | several | - | - | -
NVERP_GLCt2pp: Glucuronate transport in via proton symport Norverapamil Glucuronide, periplasmatic | H+ [periplasm] + Norverapamil Glucuronide [periplasm] -> H+ [cytosol] + Norverapamil Glucuronide [cytosol] | several | - | - | -
NVERPtex: Norverapamil diffusion extracellular to periplasm | Norverapamil [extracellular space] <-> Norverapamil [periplasm] | several | - | - | -
NZPtex: Nitrazepam, Benzalin, Neozepam diffusion extracellular to periplasm | Nitrazepam, Benzalin, Neozepam [extracellular space] <-> Nitrazepam, Benzalin, Neozepam [periplasm] | several | - | - | -
N_OH_PHTN_GLCtex: N-Hydroxylated Phenacetin Glucuronide diffusion extracellular to periplasm | N-Hydroxylated Phenacetin Glucuronide [extracellular space] <-> N-Hydroxylated Phenacetin Glucuronide [periplasm] | several | - | - | -
N_OH_PHTN_GLCt2pp: Glucuronate transport in via proton symport N-Hydroxylated Phenacetin Glucuronide, periplasmatic | N-Hydroxylated Phenacetin Glucuronide [periplasm] + H+ [periplasm] -> N-Hydroxylated Phenacetin Glucuronide [cytosol] + H+ [cytosol] | several | - | - | -
N_OH_PHTNtepp: beta-glucuronidase reaction product export N-Hydroxylated Phenacetin, periplasmatic | N-Hydroxylated Phenacetin [cytosol] -> N-Hydroxylated Phenacetin [periplasm] | several | - | - | -
N_OH_PHTNtex: N-Hydroxylated Phenacetin diffusion extracellular to periplasm | N-Hydroxylated Phenacetin [extracellular space] <-> N-Hydroxylated Phenacetin [periplasm] | several | - | - | -
O2t5ipp: O2 transport in via diffusion, periplasmatic | O2 [periplasm] -> O2 [cytosol] | several | - | - | -
O2tex: O2 diffusion extracellular to periplasm | O2 [extracellular space] <-> O2 [periplasm] | several | - | - | -
OCDCAtex: octadecanoate (n-C18:0) diffusion extracellular to periplasm | octadecanoate (n-C18:0) [extracellular space] <-> octadecanoate (n-C18:0) [periplasm] | several | - | - | -
OCDCAt2pp: Octadecanoate transport via proton symport, periplasmatic | H+ [periplasm] + octadecanoate (n-C18:0) [periplasm] -> H+ [cytosol] + octadecanoate (n-C18:0) [cytosol] | several | - | - | -
ODSM_EGLTMN_GLCtex: O-Desmethylepigalantamine Glucuronide diffusion extracellular to periplasm | O-Desmethylepigalantamine Glucuronide [extracellular space] <-> O-Desmethylepigalantamine Glucuronide [periplasm] | several | - | - | -
ODSM_EGLTMN_GLCt2pp: Glucuronate transport in via proton symport O-Desmethylepigalantamine Glucuronide, periplasmatic | H+ [periplasm] + O-Desmethylepigalantamine Glucuronide [periplasm] -> H+ [cytosol] + O-Desmethylepigalantamine Glucuronide [cytosol] | several | - | - | -
ODSM_EGLTMNtepp: beta-glucuronidase reaction product export O-Desmethylepigalantamine, periplasmatic | O-Desmethylepigalantamine [cytosol] -> O-Desmethylepigalantamine [periplasm] | several | - | - | -
ODSM_EGLTMNtex: O-Desmethylepigalantamine diffusion extracellular to periplasm | O-Desmethylepigalantamine [extracellular space] <-> O-Desmethylepigalantamine [periplasm] | several | - | - | -
ODSM_GLTMN_GLCtex: O-Desmethylgalantamine Glucuronide diffusion extracellular to periplasm | O-Desmethylgalantamine Glucuronide [extracellular space] <-> O-Desmethylgalantamine Glucuronide [periplasm] | several | - | - | -
ODSM_GLTMN_GLCt2pp: Glucuronate transport in via proton symport O-Desmethylgalantamine Glucuronide, periplasmatic | H+ [periplasm] + O-Desmethylgalantamine Glucuronide [periplasm] -> H+ [cytosol] + O-Desmethylgalantamine Glucuronide [cytosol] | several | - | - | -
ODSM_GLTMNtepp: beta-glucuronidase reaction product export O-Desmethylgalantamine, periplasmatic | O-Desmethylgalantamine [cytosol] -> O-Desmethylgalantamine [periplasm] | several | - | - | -
ODSM_GLTMNtex: O-Desmethylgalantamine diffusion extracellular to periplasm | O-Desmethylgalantamine [extracellular space] <-> O-Desmethylgalantamine [periplasm] | several | - | - | -
OH_ETR_GLCtex: Etravarine Monohydroxylated Glucuronide (M7) diffusion extracellular to periplasm | Etravarine Monohydroxylated Glucuronide (M7) [extracellular space] <-> Etravarine Monohydroxylated Glucuronide (M7) [periplasm] | several | - | - | -
OH_ETR_GLCt2pp: Glucuronate transport in via proton symport Etravarine Monohydroxylated Glucuronide (M7), periplasmatic | H+ [periplasm] + Etravarine Monohydroxylated Glucuronide (M7) [periplasm] -> H+ [cytosol] + Etravarine Monohydroxylated Glucuronide (M7) [cytosol] | several | - | - | -
OH_ETRtepp: beta-glucuronidase reaction product export Etravarine Monohydroxylated (M1  M2  M3), periplasmatic | Etravarine Monohydroxylated (M1, M2, M3) [cytosol] -> Etravarine Monohydroxylated (M1, M2, M3) [periplasm] | several | - | - | -
OH_ETRtex: Etravarine Monohydroxylated (M1, M2, M3) diffusion extracellular to periplasm | Etravarine Monohydroxylated (M1, M2, M3) [extracellular space] <-> Etravarine Monohydroxylated (M1, M2, M3) [periplasm] | several | - | - | -
OH_PBL_GLCtex: Phenobarbital O-Glucuronide diffusion extracellular to periplasm | Phenobarbital O-Glucuronide [extracellular space] <-> Phenobarbital O-Glucuronide [periplasm] | several | - | - | -
OH_PBL_GLCt2pp: Glucuronate transport in via proton symport Phenobarbital O-Glucuronide, periplasmatic | H+ [periplasm] + Phenobarbital O-Glucuronide [periplasm] -> H+ [cytosol] + Phenobarbital O-Glucuronide [cytosol] | several | - | - | -
OH_PBLtepp: beta-glucuronidase reaction product export P-Hydroxyphenobarbital, periplasmatic | P-Hydroxyphenobarbital [cytosol] -> P-Hydroxyphenobarbital [periplasm] | several | - | - | -
OH_PBLtex: P-Hydroxyphenobarbital diffusion extracellular to periplasm | P-Hydroxyphenobarbital [extracellular space] <-> P-Hydroxyphenobarbital [periplasm] | several | - | - | -
OXAtepp: Oxalate secretion by diffusion, periplasmatic | oxalate(2-) [cytosol] -> oxalate(2-) [periplasm] | several | - | - | -
OXAtex: oxalate(2-) diffusion extracellular to periplasm | oxalate(2-) [extracellular space] <-> oxalate(2-) [periplasm] | several | - | - | -
PACtex: phenylacetate diffusion extracellular to periplasm | phenylacetate [extracellular space] <-> phenylacetate [periplasm] | several | - | - | -
PACt2rpp: phenylacetate transport in via proton symporter, periplasmatic | H+ [periplasm] + phenylacetate [periplasm] <-> H+ [cytosol] + phenylacetate [cytosol] | several | - | - | -
PBtex: Lead diffusion extracellular to periplasm | Lead [extracellular space] <-> Lead [periplasm] | several | - | - | -
PBtpp: Lead (Pb+2) ABC transporter, periplasmatic | ATP [cytosol] + H2O [cytosol] + Lead [cytosol] -> ADP [cytosol] + H+ [cytosol] + Lead [periplasm] + phosphate [cytosol] | several | - | - | -
PCRESOLtex: p-Cresol diffusion extracellular to periplasm | p-Cresol [extracellular space] <-> p-Cresol [periplasm] | several | - | - | -
PCRESOLt2rpp: p-cresol transport via proton symport, periplasmatic | H+ [periplasm] + p-Cresol [periplasm] <-> H+ [cytosol] + p-Cresol [cytosol] | several | - | - | -
PHEMEtex: Protoheme diffusion extracellular to periplasm | Protoheme [extracellular space] <-> Protoheme [periplasm] | several | - | - | -
HEMEtipp: Heme transport via ABC system, periplasmatic | ATP [cytosol] + H2O [cytosol] + Protoheme [periplasm] -> ADP [cytosol] + H+ [cytosol] + Protoheme [cytosol] + phosphate [cytosol] | several | - | - | -
PHE_Ltex: L-phenylalanine diffusion extracellular to periplasm | L-phenylalanine [extracellular space] <-> L-phenylalanine [periplasm] | several | - | - | -
PHEt2pp: L-phenylalanine transport via proton symport, periplasmatic | H+ [periplasm] + L-phenylalanine [periplasm] -> H+ [cytosol] + L-phenylalanine [cytosol] | several | - | - | -
PHEtecpp: Transport of L-Phenylalanine  via Diffusion, periplasmatic | L-phenylalanine [periplasm] <-> L-phenylalanine [cytosol] | several | - | - | -
PHPPA_GLCtex: 3-(3-Hydroxyphenyl)Propionate Glucuronide diffusion extracellular to periplasm | 3-(3-Hydroxyphenyl)Propionate Glucuronide [extracellular space] <-> 3-(3-Hydroxyphenyl)Propionate Glucuronide [periplasm] | several | - | - | -
PHPPA_GLCt2pp: Glucuronate transport in via proton symport 3-(3-Hydroxyphenyl)Propionate Glucuronide, periplasmatic | H+ [periplasm] + 3-(3-Hydroxyphenyl)Propionate Glucuronide [periplasm] -> H+ [cytosol] + 3-(3-Hydroxyphenyl)Propionate Glucuronide [cytosol] | several | - | - | -
PHPPAtepp: beta-glucuronidase reaction product export 3-(3-hydroxyphenyl)propionate, periplasmatic | p-hydroxyphenylpropionic acid [cytosol] -> p-hydroxyphenylpropionic acid [periplasm] | several | - | - | -
PHPPAtex: p-hydroxyphenylpropionic acid diffusion extracellular to periplasm | p-hydroxyphenylpropionic acid [extracellular space] <-> p-hydroxyphenylpropionic acid [periplasm] | several | - | - | -
PHTN_GLCtex: Phenacetin Glucuronide diffusion extracellular to periplasm | Phenacetin Glucuronide [extracellular space] <-> Phenacetin Glucuronide [periplasm] | several | - | - | -
PHTN_GLCt2pp: Glucuronate transport in via proton symport Phenacetin Glucuronide, periplasmatic | H+ [periplasm] + Phenacetin Glucuronide [periplasm] -> H+ [cytosol] + Phenacetin Glucuronide [cytosol] | several | - | - | -
PIMEtex: Pimelate diffusion extracellular to periplasm | Pimelate [extracellular space] <-> Pimelate [periplasm] | several | - | - | -
PIMEtrpp: pimelate transport via diffusion, reversible, periplasmatic | Pimelate [periplasm] <-> Pimelate [cytosol] | several | - | - | -
PIabcpp: phosphate transport via ABC system, periplasmatic | ATP [cytosol] + H2O [cytosol] + phosphate [periplasm] -> ADP [cytosol] + H+ [cytosol] + 2 phosphate [cytosol] | several | - | - | -
PIt6bipp: PIt6b irreversible, periplasmatic | H+ [periplasm] + phosphate [periplasm] -> H+ [cytosol] + phosphate [cytosol] | several | - | - | -
PIt7irpp: PIt7ir, periplasmatic | 3 Sodium [periplasm] + phosphate [periplasm] -> 3 Sodium [cytosol] + phosphate [cytosol] | several | - | - | -
PItex: hydrogenphosphate diffusion extracellular to periplasm | phosphate [extracellular space] <-> phosphate [periplasm] | several | - | - | -
PNTO_Rtex: (R)-Pantothenate diffusion extracellular to periplasm | (R)-Pantothenate [extracellular space] <-> (R)-Pantothenate [periplasm] | several | - | - | -
PNTOt4pp: Pantothenate sodium symporter, periplasmatic | Sodium [periplasm] + (R)-Pantothenate [periplasm] -> Sodium [cytosol] + (R)-Pantothenate [cytosol] | several | - | - | -
PPAt2rpp: Propionate transport via proton symport reversible, periplasmatic | H+ [cytosol] + Propionate [cytosol] <-> H+ [periplasm] + Propionate [periplasm] | several | - | - | -
PPAtex: propionate diffusion extracellular to periplasm | Propionate [extracellular space] <-> Propionate [periplasm] | several | - | - | -
PPItepp: Diphosphate exporter, periplasmatic | Diphosphate [cytosol] -> Diphosphate [periplasm] | several | - | - | -
PPItex: Diphosphate diffusion extracellular to periplasm | Diphosphate [extracellular space] <-> Diphosphate [periplasm] | several | - | - | -
PPPNtex: Phenylpropanoate diffusion extracellular to periplasm | Phenylpropanoate [extracellular space] <-> Phenylpropanoate [periplasm] | several | - | - | -
PPPNt2rpp: 3-phenylpropionate transport via proton symport, reversible, periplasmatic | H+ [periplasm] + Phenylpropanoate [periplasm] <-> H+ [cytosol] + Phenylpropanoate [cytosol] | several | - | - | -
PROB_GLCtex: Probenecid Acyl Beta-D-Glucuronide diffusion extracellular to periplasm | Probenecid Acyl Beta-D-Glucuronide [extracellular space] <-> Probenecid Acyl Beta-D-Glucuronide [periplasm] | several | - | - | -
PROB_GLCt2pp: Glucuronate transport in via proton symport Probenecid Acyl Beta-D-Glucuronide, periplasmatic | H+ [periplasm] + Probenecid Acyl Beta-D-Glucuronide [periplasm] -> H+ [cytosol] + Probenecid Acyl Beta-D-Glucuronide [cytosol] | several | - | - | -
PROBtepp: beta-glucuronidase reaction product export Probenecid, periplasmatic | Probenecid [cytosol] -> Probenecid [periplasm] | several | - | - | -
PROBtex: Probenecid diffusion extracellular to periplasm | Probenecid [extracellular space] <-> Probenecid [periplasm] | several | - | - | -
PRONT_GLCtex: Prontosil Glucuronide diffusion extracellular to periplasm | Prontosil Glucuronide [extracellular space] <-> Prontosil Glucuronide [periplasm] | several | - | - | -
PRONT_GLCt2pp: Glucuronate transport in via proton symport Prontosil Glucuronide, periplasmatic | H+ [periplasm] + Prontosil Glucuronide [periplasm] -> H+ [cytosol] + Prontosil Glucuronide [cytosol] | several | - | - | -
PRONTtepp: beta-glucuronidase reaction product export Prontosil, periplasmatic | Prontosil [cytosol] -> Prontosil [periplasm] | several | - | - | -
PRONTtex: Prontosil diffusion extracellular to periplasm | Prontosil [extracellular space] <-> Prontosil [periplasm] | several | - | - | -
PROPL_GLCtex: Propranolol Glucuronide diffusion extracellular to periplasm | Propranolol Glucuronide [extracellular space] <-> Propranolol Glucuronide [periplasm] | several | - | - | -
PROPL_GLCt2pp: Glucuronate transport in via proton symport Propranolol Glucuronide, periplasmatic | H+ [periplasm] + Propranolol Glucuronide [periplasm] -> H+ [cytosol] + Propranolol Glucuronide [cytosol] | several | - | - | -
PROPLtepp: beta-glucuronidase reaction product export Propranolol, periplasmatic | Propranolol [cytosol] -> Propranolol [periplasm] | several | - | - | -
PROPLtex: Propranolol diffusion extracellular to periplasm | Propranolol [extracellular space] <-> Propranolol [periplasm] | several | - | - | -
PRO_Ltex: L-proline diffusion extracellular to periplasm | L-proline [extracellular space] <-> L-proline [periplasm] | several | - | - | -
PROPAT4tepp: Transport of Proline via Pat4, periplasmatic | L-proline [periplasm] <-> L-proline [cytosol] | several | - | - | -
PROabcpp: L-proline transport via ABC system, periplasmatic | ATP [cytosol] + H2O [cytosol] + L-proline [periplasm] -> ADP [cytosol] + H+ [cytosol] + phosphate [cytosol] + L-proline [cytosol] | several | - | - | -
PROt2pp: L proline transport in via proton symport, periplasmatic | H+ [periplasm] + L-proline [periplasm] -> H+ [cytosol] + L-proline [cytosol] | several | - | - | -
PROt4pp: Na+/Proline-L Symporter, periplasmatic | Sodium [periplasm] + L-proline [periplasm] -> Sodium [cytosol] + L-proline [cytosol] | several | - | - | -
PRX_MII_GLCtex: Paroxetine Mii Glucuronide diffusion extracellular to periplasm | Paroxetine Mii Glucuronide [extracellular space] <-> Paroxetine Mii Glucuronide [periplasm] | several | - | - | -
PRX_MII_GLCt2pp: Glucuronate transport in via proton symport Paroxetine Mii Glucuronide, periplasmatic | H+ [periplasm] + Paroxetine Mii Glucuronide [periplasm] -> H+ [cytosol] + Paroxetine Mii Glucuronide [cytosol] | several | - | - | -
PRX_MIItepp: beta-glucuronidase reaction product export Paroxetine Mii, periplasmatic | Paroxetine Mii [cytosol] -> Paroxetine Mii [periplasm] | several | - | - | -
PRX_MIItex: Paroxetine Mii diffusion extracellular to periplasm | Paroxetine Mii [extracellular space] <-> Paroxetine Mii [periplasm] | several | - | - | -
PRX_MI_GLCtex: Paroxetine Mi Glucuronide diffusion extracellular to periplasm | Paroxetine Mi Glucuronide [extracellular space] <-> Paroxetine Mi Glucuronide [periplasm] | several | - | - | -
PRX_MI_GLCt2pp: Glucuronate transport in via proton symport Paroxetine Mi Glucuronide, periplasmatic | H+ [periplasm] + Paroxetine Mi Glucuronide [periplasm] -> H+ [cytosol] + Paroxetine Mi Glucuronide [cytosol] | several | - | - | -
PRX_MItepp: beta-glucuronidase reaction product export Paroxetine Mi, periplasmatic | Paroxetine Mi [cytosol] -> Paroxetine Mi [periplasm] | several | - | - | -
PRX_MItex: Paroxetine Mi diffusion extracellular to periplasm | Paroxetine Mi [extracellular space] <-> Paroxetine Mi [periplasm] | several | - | - | -
PTVSTGLUCtex: pitavastatin-glucuronide diffusion extracellular to periplasm | pitavastatin-glucuronide [extracellular space] <-> pitavastatin-glucuronide [periplasm] | several | - | - | -
PTVSTGLUCt2pp: Glucuronate transport in via proton symport pitavastatin-glucuronide, periplasmatic | H+ [periplasm] + pitavastatin-glucuronide [periplasm] -> H+ [cytosol] + pitavastatin-glucuronide [cytosol] | several | - | - | -
PTVSTtepp: beta-glucuronidase reaction product export pitavastatin, periplasmatic | pitavastatin [cytosol] -> pitavastatin [periplasm] | several | - | - | -
PTVSTtex: pitavastatin diffusion extracellular to periplasm | pitavastatin [extracellular space] <-> pitavastatin [periplasm] | several | - | - | -
PVSGLUCtex: pravastatin glucuronide diffusion extracellular to periplasm | pravastatin glucuronide [extracellular space] <-> pravastatin glucuronide [periplasm] | several | - | - | -
PVSGLUCt2pp: Glucuronate transport in via proton symport pravastatin glucuronide, periplasmatic | H+ [periplasm] + pravastatin glucuronide [periplasm] -> H+ [cytosol] + pravastatin glucuronide [cytosol] | several | - | - | -
PVStepp: beta-glucuronidase reaction product export pravastatin, periplasmatic | pravastatin [cytosol] -> pravastatin [periplasm] | several | - | - | -
PVStex: pravastatin diffusion extracellular to periplasm | pravastatin [extracellular space] <-> pravastatin [periplasm] | several | - | - | -
PYDAMtex: Pyridoxamine diffusion extracellular to periplasm | Pyridoxamine [extracellular space] <-> Pyridoxamine [periplasm] | several | - | - | -
PYDAMabcpp: Pyridoxamine transport via ECF transporter, periplasmatic | ATP [cytosol] + H2O [cytosol] + Pyridoxamine [periplasm] -> ADP [cytosol] + H+ [cytosol] + phosphate [cytosol] + Pyridoxamine [cytosol] | several | - | - | -
PYDXNtex: Pyridoxine diffusion extracellular to periplasm | Pyridoxine [extracellular space] <-> Pyridoxine [periplasm] | several | - | - | -
PYDXNabcpp: Pyridoxine transport via ECF transporter, periplasmatic | ATP [cytosol] + H2O [cytosol] + Pyridoxine [periplasm] -> ADP [cytosol] + H+ [cytosol] + phosphate [cytosol] + Pyridoxine [cytosol] | several | - | - | -
PYDXtex: Pyridoxal diffusion extracellular to periplasm | Pyridoxal [extracellular space] <-> Pyridoxal [periplasm] | several | - | - | -
PYDXabcpp: Pyridoxal transport via ECF transporter, periplasmatic | ATP [cytosol] + H2O [cytosol] + Pyridoxal [periplasm] -> ADP [cytosol] + H+ [cytosol] + phosphate [cytosol] + Pyridoxal [cytosol] | several | - | - | -
R406_GLCtex: Lactam N-Glucuronide Of R406 diffusion extracellular to periplasm | Lactam N-Glucuronide Of R406 [extracellular space] <-> Lactam N-Glucuronide Of R406 [periplasm] | several | - | - | -
R406_GLCt2pp: Glucuronate transport in via proton symport Lactam N-Glucuronide Of R406, periplasmatic | H+ [periplasm] + Lactam N-Glucuronide Of R406 [periplasm] -> H+ [cytosol] + Lactam N-Glucuronide Of R406 [cytosol] | several | - | - | -
R406tepp: beta-glucuronidase reaction product export R406, periplasmatic | R406 [cytosol] -> R406 [periplasm] | several | - | - | -
R406tex: R406 diffusion extracellular to periplasm | R406 [extracellular space] <-> R406 [periplasm] | several | - | - | -
R529_GLCtex: Glucuronide R529 diffusion extracellular to periplasm | Glucuronide R529 [extracellular space] <-> Glucuronide R529 [periplasm] | several | - | - | -
R529_GLCt2pp: Glucuronate transport in via proton symport Glucuronide R529, periplasmatic | H+ [periplasm] + Glucuronide R529 [periplasm] -> H+ [cytosol] + Glucuronide R529 [cytosol] | several | - | - | -
R529tepp: beta-glucuronidase reaction product export R529, periplasmatic | R529 [cytosol] -> R529 [periplasm] | several | - | - | -
R529tex: R529 diffusion extracellular to periplasm | R529 [extracellular space] <-> R529 [periplasm] | several | - | - | -
R788tex: R788 (Fostamatinib) diffusion extracellular to periplasm | R788 (Fostamatinib) [extracellular space] <-> R788 (Fostamatinib) [periplasm] | several | - | - | -
REGFNB_GLCtex: regorafenib-N-?î?Ö-glucuronide diffusion extracellular to periplasm | regorafenib-N-ß-glucuronide [extracellular space] <-> regorafenib-N-ß-glucuronide [periplasm] | several | - | - | -
REGFNB_GLCt2pp: Glucuronate transport in via proton symport regorafenib-glucuronide, periplasmatic | H+ [periplasm] + regorafenib-N-ß-glucuronide [periplasm] -> H+ [cytosol] + regorafenib-N-ß-glucuronide [cytosol] | several | - | - | -
REGFNBtepp: beta-glucuronidase reaction product export regorafenib, periplasmatic | Regorafenib [cytosol] -> Regorafenib [periplasm] | several | - | - | -
REGFNBtex: Regorafenib diffusion extracellular to periplasm | Regorafenib [extracellular space] <-> Regorafenib [periplasm] | several | - | - | -
REP_GLCtex: Repaglinide Acyl-Beta-D-Glucuronide diffusion extracellular to periplasm | Repaglinide Acyl-Beta-D-Glucuronide [extracellular space] <-> Repaglinide Acyl-Beta-D-Glucuronide [periplasm] | several | - | - | -
REP_GLCt2pp: Glucuronate transport in via proton symport Repaglinide Acyl-Beta-D-Glucuronide, periplasmatic | H+ [periplasm] + Repaglinide Acyl-Beta-D-Glucuronide [periplasm] -> H+ [cytosol] + Repaglinide Acyl-Beta-D-Glucuronide [cytosol] | several | - | - | -
REPtepp: beta-glucuronidase reaction product export Repaglinide, periplasmatic | Repaglinide [cytosol] -> Repaglinide [periplasm] | several | - | - | -
REPtex: Repaglinide diffusion extracellular to periplasm | Repaglinide [extracellular space] <-> Repaglinide [periplasm] | several | - | - | -
RIBFLVtex: Riboflavin diffusion extracellular to periplasm | Riboflavin [extracellular space] <-> Riboflavin [periplasm] | several | - | - | -
RIBFLVt2rpp: riboflavin transport in via proton symport reversible, periplasmatic | H+ [periplasm] + Riboflavin [periplasm] <-> H+ [cytosol] + Riboflavin [cytosol] | several | - | - | -
RIB_Dtex: D-ribose diffusion extracellular to periplasm | D-ribose [extracellular space] <-> D-ribose [periplasm] | several | - | - | -
RIBabcpp: D-ribose transport via ABC system, periplasmatic | ATP [cytosol] + H2O [cytosol] + D-ribose [periplasm] -> ADP [cytosol] + H+ [cytosol] + phosphate [cytosol] + D-ribose [cytosol] | several | 3.6.3.17 | - | -
RIBABCtepp: D-ribose transport out via ABC system, periplasmatic | ATP [cytosol] + H2O [cytosol] + D-ribose [cytosol] -> ADP [cytosol] + H+ [cytosol] + phosphate [cytosol] + D-ribose [periplasm] | several | - | - | -
RMNtex: L-Rhamnose diffusion extracellular to periplasm | L-Rhamnose [extracellular space] <-> L-Rhamnose [periplasm] | several | - | - | -
RMNt2pp: L-rhamnose transport via proton symport, periplasmatic | H+ [periplasm] + L-Rhamnose [periplasm] <-> H+ [cytosol] + L-Rhamnose [cytosol] | several | - | - | -
RPN_104557_CB_GLCtex: SKF 104557 Carbamyl Glucuronide diffusion extracellular to periplasm | SKF 104557 Carbamyl Glucuronide [extracellular space] <-> SKF 104557 Carbamyl Glucuronide [periplasm] | several | - | - | -
RPN_104557_CB_GLCt2pp: Glucuronate transport in via proton symport SKF 104557 Carbamyl Glucuronide, periplasmatic | H+ [periplasm] + SKF 104557 Carbamyl Glucuronide [periplasm] -> H+ [cytosol] + SKF 104557 Carbamyl Glucuronide [cytosol] | several | - | - | -
RPN_104557tepp: beta-glucuronidase reaction product export SKF 104557  (N-Despropyl Ropinirole), periplasmatic | SKF 104557 (N-Despropyl Ropinirole) [cytosol] -> SKF 104557 (N-Despropyl Ropinirole) [periplasm] | several | - | - | -
RPN_104557tex: SKF 104557  (N-Despropyl Ropinirole) diffusion extracellular to periplasm | SKF 104557 (N-Despropyl Ropinirole) [extracellular space] <-> SKF 104557 (N-Despropyl Ropinirole) [periplasm] | several | - | - | -
RPN_96990_GLCtex: SKF 96990 Glucuronide diffusion extracellular to periplasm | SKF 96990 Glucuronide [extracellular space] <-> SKF 96990 Glucuronide [periplasm] | several | - | - | -
RPN_96990_GLCt2pp: Glucuronate transport in via proton symport SKF 96990 Glucuronide, periplasmatic | H+ [periplasm] + SKF 96990 Glucuronide [periplasm] -> H+ [cytosol] + SKF 96990 Glucuronide [cytosol] | several | - | - | -
RPN_96990tepp: beta-glucuronidase reaction product export SKF 96990, periplasmatic | SKF 96990 [cytosol] -> SKF 96990 [periplasm] | several | - | - | -
RPN_96990tex: SKF 96990 diffusion extracellular to periplasm | SKF 96990 [extracellular space] <-> SKF 96990 [periplasm] | several | - | - | -
RPN_OH_GLCtex: SKF 89124 Glucuronide diffusion extracellular to periplasm | SKF 89124 Glucuronide [extracellular space] <-> SKF 89124 Glucuronide [periplasm] | several | - | - | -
RPN_OH_GLCt2pp: Glucuronate transport in via proton symport SKF 89124 Glucuronide, periplasmatic | H+ [periplasm] + SKF 89124 Glucuronide [periplasm] -> H+ [cytosol] + SKF 89124 Glucuronide [cytosol] | several | - | - | -
RPN_OHtepp: beta-glucuronidase reaction product export Hydroxy Ropinirole, periplasmatic | Hydroxy Ropinirole [cytosol] -> Hydroxy Ropinirole [periplasm] | several | - | - | -
RPN_OHtex: Hydroxy Ropinirole diffusion extracellular to periplasm | Hydroxy Ropinirole [extracellular space] <-> Hydroxy Ropinirole [periplasm] | several | - | - | -
RSVGLUCtex: rosuvastatin-glucuronide diffusion extracellular to periplasm | rosuvastatin-glucuronide [extracellular space] <-> rosuvastatin-glucuronide [periplasm] | several | - | - | -
RSVGLUCt2pp: Glucuronate transport in via proton symport rosuvastatin-glucuronide, periplasmatic | H+ [periplasm] + rosuvastatin-glucuronide [periplasm] -> H+ [cytosol] + rosuvastatin-glucuronide [cytosol] | several | - | - | -
RSVtepp: beta-glucuronidase reaction product export rosuvastatin, periplasmatic | rosuvastatin [cytosol] -> rosuvastatin [periplasm] | several | - | - | -
RSVtex: rosuvastatin diffusion extracellular to periplasm | rosuvastatin [extracellular space] <-> rosuvastatin [periplasm] | several | - | - | -
R_6OH_WARF_GLCtex: R-6-Hydroxywarfarin Glucuronate diffusion extracellular to periplasm | R-6-Hydroxywarfarin Glucuronate [extracellular space] <-> R-6-Hydroxywarfarin Glucuronate [periplasm] | several | - | - | -
R_6OH_WARF_GLCt2pp: Glucuronate transport in via proton symport R-6-Hydroxywarfarin Glucuronate, periplasmatic | R-6-Hydroxywarfarin Glucuronate [periplasm] + H+ [periplasm] -> R-6-Hydroxywarfarin Glucuronate [cytosol] + H+ [cytosol] | several | - | - | -
R_6OH_WARFtepp: beta-glucuronidase reaction product export R-6-Hydroxywarfarin, periplasmatic | R-6-Hydroxywarfarin [cytosol] -> R-6-Hydroxywarfarin [periplasm] | several | - | - | -
R_6OH_WARFtex: R-6-Hydroxywarfarin diffusion extracellular to periplasm | R-6-Hydroxywarfarin [extracellular space] <-> R-6-Hydroxywarfarin [periplasm] | several | - | - | -
R_7OH_WARF_GLCtex: R-7-Hydroxy Warfarin Glucuronate diffusion extracellular to periplasm | R-7-Hydroxy Warfarin Glucuronate [extracellular space] <-> R-7-Hydroxy Warfarin Glucuronate [periplasm] | several | - | - | -
R_7OH_WARF_GLCt2pp: Glucuronate transport in via proton symport R-7-Hydroxy Warfarin Glucuronate, periplasmatic | R-7-Hydroxy Warfarin Glucuronate [periplasm] + H+ [periplasm] -> R-7-Hydroxy Warfarin Glucuronate [cytosol] + H+ [cytosol] | several | - | - | -
R_7OH_WARFtepp: beta-glucuronidase reaction product export R-7-Hydroxywarfarin, periplasmatic | R-7-Hydroxywarfarin [cytosol] -> R-7-Hydroxywarfarin [periplasm] | several | - | - | -
R_7OH_WARFtex: R-7-Hydroxywarfarin diffusion extracellular to periplasm | R-7-Hydroxywarfarin [extracellular space] <-> R-7-Hydroxywarfarin [periplasm] | several | - | - | -
R_8OH_WARF_GLCtex: R-8-Hydroxywarfarin Glucuronate diffusion extracellular to periplasm | R-8-Hydroxywarfarin Glucuronate [extracellular space] <-> R-8-Hydroxywarfarin Glucuronate [periplasm] | several | - | - | -
R_8OH_WARF_GLCt2pp: Glucuronate transport in via proton symport R-8-Hydroxywarfarin Glucuronate, periplasmatic | R-8-Hydroxywarfarin Glucuronate [periplasm] + H+ [periplasm] -> R-8-Hydroxywarfarin Glucuronate [cytosol] + H+ [cytosol] | several | - | - | -
R_8OH_WARFtepp: beta-glucuronidase reaction product export R-8-Hydroxywarfarin, periplasmatic | R-8-Hydroxywarfarin [cytosol] -> R-8-Hydroxywarfarin [periplasm] | several | - | - | -
R_8OH_WARFtex: R-8-Hydroxywarfarin diffusion extracellular to periplasm | R-8-Hydroxywarfarin [extracellular space] <-> R-8-Hydroxywarfarin [periplasm] | several | - | - | -
SALCNtex: Salicin diffusion extracellular to periplasm | Salicin [extracellular space] <-> Salicin [periplasm] | several | - | - | -
SALCptspp: salicin transport via PEP:Pyr PTS, periplasmatic | Phosphoenolpyruvate [cytosol] + Salicin [periplasm] -> Pyruvate [cytosol] + Salicin 6-phosphate [cytosol] | several | - | - | -
SBT_Dtex: D-glucitol diffusion extracellular to periplasm | D-glucitol [extracellular space] <-> D-glucitol [periplasm] | several | - | - | -
SBTptspp: D sorbitol transport via PEPPyr PTS, periplasmatic | Phosphoenolpyruvate [cytosol] + D-glucitol [periplasm] -> Pyruvate [cytosol] + D-Sorbitol 6-phosphate [cytosol] | several | - | - | -
SB_611855tepp: beta-glucuronidase reaction product export Sb-611855 (Intermediate Of M3), periplasmatic | Sb-611855 (Intermediate Of M3) [cytosol] -> Sb-611855 (Intermediate Of M3) [periplasm] | several | - | - | -
SB_611855tex: Sb-611855 (Intermediate Of M3) diffusion extracellular to periplasm | Sb-611855 (Intermediate Of M3) [extracellular space] <-> Sb-611855 (Intermediate Of M3) [periplasm] | several | - | - | -
SB_Ytepp: beta-glucuronidase reaction product export Sb_Y (Intermediate Of M4), periplasmatic | Sb_Y (Intermediate Of M4) [cytosol] -> Sb_Y (Intermediate Of M4) [periplasm] | several | - | - | -
SB_Ytex: Sb_Y (Intermediate Of M4) diffusion extracellular to periplasm | Sb_Y (Intermediate Of M4) [extracellular space] <-> Sb_Y (Intermediate Of M4) [periplasm] | several | - | - | -
SCH_488128tex: SCH 488128 diffusion extracellular to periplasm | SCH 488128 [extracellular space] <-> SCH 488128 [periplasm] | several | - | - | -
SCH_488128t2pp: Glucuronate transport in via proton symport SCH 488128, periplasmatic | H+ [periplasm] + SCH 488128 [periplasm] -> H+ [cytosol] + SCH 488128 [cytosol] | several | - | - | -
SCH_57871_GLCtex: SCH 57871 Glucuronide diffusion extracellular to periplasm | SCH 57871 Glucuronide [extracellular space] <-> SCH 57871 Glucuronide [periplasm] | several | - | - | -